One subsystem of ecoli_k12_genome (kshitijtandon/fisabio-gapseq-workshop), a genome-scale metabolic model of an organism or community that the file does not name: 13 reactions and 9 genes.

reaction | equation | compartment | EC | gene rule | PMID
4-Carboxymethylenebut-2-en-4-olide lactonohydrolase | H2O + 4-Carboxymethylenebut-2-en-4-olide → H+ + Maleylacetate | cytosol | 3.1.1.45 | YP_026268.1 | -
3-oxoadipate:NAD+ oxidoreductase | H+ + NADH + Maleylacetate → NAD + 3-Oxoadipate | cytosol | 1.3.1.32 | NP_414846.1 or NP_415816.1 or NP_415903.4 or NP_415933.1 or NP_415961.1 or NP_416042.2 or NP_417147.1 or NP_418045.4 | -
3-oxoadipate:NADP+ oxidoreductase | H+ + NADPH + Maleylacetate → NADP + 3-Oxoadipate | cytosol | 1.3.1.32 | NP_414846.1 or NP_415816.1 or NP_415903.4 or NP_415933.1 or NP_415961.1 or NP_416042.2 or NP_417147.1 or NP_418045.4 | -
5-fluoromuconolactone lactonohydrolase | H2O + 5-Fluoromuconolactone ⇌ 2 H+ + Maleylacetate + F- | cytosol | 3.1.1.45 | YP_026268.1 | -
4-fluoromuconolactone lactonohydrolase | H2O + 4-Fluoromuconolactone ⇌ 2 H+ + Maleylacetate + F- | cytosol | 3.1.1.45 | YP_026268.1 | -
Protoanemonin lactonohydrolase | H2O + Protoanemonin → H+ + cis-Acetylacrylate | cytosol | 3.1.1.45 | YP_026268.1 | -
rxn03801 | H2O + cis-2-Chlorodienelactone → H+ + 2-Chloromaleylacetate | cytosol | 3.1.1.45 | YP_026268.1 | -
4-carboxymethylenebut-2-en-4-olide lactonohydrolase | H2O + 2,5-Dichloro-carboxymethylenebut-2-en-4-olide → H+ + 2,5-Dichloro-4-oxohex-2-enedioate | cytosol | 3.1.1.45 | YP_026268.1 | -
4-carboxymethylenebut-2-en-4-olide lactonohydrolase | H2O + trans-4-Carboxymethylenebut-2-en-4-olide → H+ + Maleylacetate | cytosol | 3.1.1.45 | YP_026268.1 | -
2,3,5-trichlorodienelactone lactonohydrolase | H2O + 2,3,5-Trichlorodienelactone → H+ + 2,3,5-Trichloromaleylacetate | cytosol | 3.1.1.45 | YP_026268.1 | -
dienelactone hydrolase | H2O + 3-Chloro-2-methyldienelactone → H+ + 3-Chloro-2-methylmaleylacetate | cytosol | 3.1.1.45 | YP_026268.1 | -
dienelactone hydrolase | H2O + 2-Chloro-5-methyl-cis-dienelactone → H+ + 2-Chloro-5-methylmaleylacetate | cytosol | 3.1.1.45 | YP_026268.1 | -
maleylacetate reductase | H+ + NADH + 5-Methylmaleylacetate → NAD + 2-Methyl-3-oxoadipate | cytosol | 1.3.1.32 | NP_414846.1 or NP_415816.1 or NP_415903.4 or NP_415933.1 or NP_415961.1 or NP_416042.2 or NP_417147.1 or NP_418045.4 | -

Genes: NP_414846.1, NP_415816.1, NP_415903.4, NP_415933.1, NP_415961.1, NP_416042.2, NP_417147.1, NP_418045.4, YP_026268.1

Subsystem: 4,5-dichlorocatechol degradation